ArabidopsisCoreModel (emilpaulitz/PCM): terpenoid backbone biosynthesis, MEP/DOXP pathway,terpenoid backbone biosynthesis,MetaCyc:methylerythritol phosphate pathway I,MetaCyc:methylerythritol phosphate pathway II
Organism: Arabidopsis thaliana
4 reactions and 5 genes.

1. 1-deoxy-D-xylulose-5-phosphate_synthase, EC 2.2.1.7
   H+ + D-Glyceraldehyde 3-phosphate + Pyruvate => CO2 + 1-Deoxy-D-xylulose_5-phosphate  (chloroplast)
   Genes: DXPS1 or CLA1
   KEGG R05636

2. 1-deoxy-D-xylulose-5-phosphate_isomeroreductase, EC 1.1.1.267
   NADP+ + 2-C-Methyl-D-erythritol_4-phosphate <=> H+ + NADPH + 1-Deoxy-D-xylulose_5-phosphate  (chloroplast)
   Genes: DXR
   KEGG R05688

3. 2-C-methyl-D-erythritol 4-phosphate cytidylyltransferase, EC 2.7.7.60
   H+ + Cytidine triphosphate + 2-C-Methyl-D-erythritol_4-phosphate <=> Diphosphate, Pyrophosphate + 4-Cytidine_5-diphospho-2-C-methyl-D-erythritol  (chloroplast)
   Genes: ISPD
   KEGG R05633

4. CDP-ME_kinase, EC 2.7.1.148
   ATP + 4-Cytidine_5-diphospho-2-C-methyl-D-erythritol => H+ + ADP + 2-Phospho-4-cytidine_5-diphospho-2-C-methyl-D-erythritol  (chloroplast)
   Genes: CDPMEK
   KEGG R05634